Pathway: Metabolic pathways - Dickeya fangzhongdai ND14b (part 8 of 9)
KEGG pathway ced01100
Organism: Dickeya fangzhongdai ND14b (Prokaryotes > Bacteria > Enterobacteria > Dickeya)
The steps and any description are KEGG's general ones. This genome's genes are matched to them by orthology.

Further reactions
* Indolepyruvate <=> Indole-3-acetaldehyde. Indolepyruvate <=> Indole-3-acetaldehyde + CO2 (R01974, EC 4.1.1.74). Catalysed by indolepyruvate decarboxylase: LH89_04805.
* 3-Indoleacetonitrile <=> Indole-3-acetate. 3-Indoleacetonitrile + 2 H2O <=> Indole-3-acetate + Ammonia (R03093, EC 3.5.5.1). Catalysed by nitrilase: LH89_02425.
* 3-Hydroxyanthranilate <=> Cinnavalininate. 2 3-Hydroxyanthranilate + 4 Oxygen <=> Cinnavalininate + 2 Superoxide + 2 Hydrogen peroxide + 2 H+ (R02670, EC 1.11.1.21, 1.11.1.6). Catalysed by catalase: LH89_17785; catalase-peroxidase: LH89_04865.
* Nicotinate D-ribonucleotide <=> Nicotinate. Nicotinate D-ribonucleotide + Diphosphate + ADP + Orthophosphate <=> Nicotinate + 5-Phospho-alpha-D-ribose 1-diphosphate + ATP + H2O + H+ (R01724, EC 6.3.4.21). Catalysed by nicotinate phosphoribosyltransferase: LH89_21345.
* Nicotinate <=> Nicotinamide. Nicotinamide + H2O <=> Nicotinate + Ammonia (R01268, EC 3.5.1.19). Catalysed by nicotinamidase/pyrazinamidase: LH89_01925.
* Nicotinate D-ribonucleotide <=> Deamino-NAD+. Deamino-NAD+ + H2O <=> AMP + Nicotinate D-ribonucleotide (R03004, EC 3.6.1.22, 3.6.1.9). Catalysed by NAD+ diphosphatase: nudC (LH89_10985); nucleoside triphosphate diphosphatase: mazG.
* Nicotinate D-ribonucleotide <=> Nicotinate D-ribonucleoside. Nicotinate D-ribonucleotide + H2O <=> Nicotinate D-ribonucleoside + Orthophosphate (R03346, EC 3.1.3.5). Catalysed by 5'-nucleotidase / UDP-sugar diphosphatase: ushA.
* Nicotinate D-ribonucleoside <=> Nicotinate. Nicotinate D-ribonucleoside + Orthophosphate <=> Nicotinate + alpha-D-Ribose 1-phosphate + H+ (R02295, EC 2.4.2.1). Catalysed by purine-nucleoside phosphorylase: deoD.
* NAD+ <=> NADP+. ATP + NAD+ <=> ADP + NADP+ (R00104, EC 2.7.1.23). Catalysed by NAD+ kinase: ppnK (LH89_08100).
* NAD+ <=> NADP+. NADPH + NAD+ <=> NADP+ + NADH (R00112, EC 1.6.1.1). Catalysed by NAD(P) transhydrogenase: LH89_13670.
* NAD+ <=> Nicotinamide. NAD+ + Histone N6-acetyl-L-lysine + H2O <=> Nicotinamide + Histone-L-lysine + O-Acetyl-ADP-ribose + H+ (R10633, EC 2.3.1.286). Catalysed by NAD-dependent protein deacetylase/lipoamidase: LH89_21265.
* NAD+ <=> Nicotinamide. NAD+ + Protein N6-acetyl-L-lysine + H2O <=> Nicotinamide + Protein lysine + O-Acetyl-ADP-ribose + H+ (R10634, EC 2.3.1.286). Catalysed by NAD-dependent protein deacetylase/lipoamidase: LH89_21265.
* NAD+ <=> NADP+. NADPH + NAD+ + H+ <=> NADP+ + NADH + H+ (R13176, EC 7.1.1.1). Catalysed by proton-translocating NAD(P)+ transhydrogenase subunit alpha: pntA (LH89_01210); proton-translocating NAD(P)+ transhydrogenase subunit beta: pntB (LH89_01215).
* dGDP <=> dGTP. dGTP + Pyruvate <=> dGDP + Phosphoenolpyruvate (R01858, EC 2.7.1.40). Catalysed by pyruvate kinase: LH89_02100, LH89_21500.
* dGDP <=> dGMP. ATP + dGMP <=> ADP + dGDP (R02090, EC 2.7.4.8). Catalysed by guanylate kinase: LH89_12840.
* dCDP <=> dCMP. ATP + dCMP <=> ADP + dCDP (R01665, EC 2.7.4.25). Catalysed by CMP/dCMP kinase: LH89_02725.
* 1,4-beta-D-Mannan <=> D-Mannose. 1,4-beta-D-Mannan + (n-1) H2O <=> n D-Mannose (R01332, EC 3.2.1.78). Catalysed by mannan endo-1,4-beta-mannosidase: LH89_14950.
* 2-(alpha-D-Mannosyl)-3-phosphoglycerate <=> 2-O-(alpha-D-Mannosyl)-D-glycerate. 2-(alpha-D-Mannosyl)-3-phosphoglycerate + H2O <=> 2-O-(alpha-D-Mannosyl)-D-glycerate + Orthophosphate (R05790, EC 3.1.3.70). Catalysed by mannosyl-3-phosphoglycerate phosphatase: LH89_01460.
* L-Alanine <=> D-Alanine (R00401, EC 5.1.1.1). Catalysed by alanine racemase: alr (LH89_16595).
* Formate <=> CO2. Formate + NAD+ <=> H+ + CO2 + NADH (R00519, EC 1.17.1.9). Catalysed by formate dehydrogenase iron-sulfur subunit: LH89_19935; formate dehydrogenase subunit gamma: LH89_19940.
* Formyl-CoA <=> Oxalyl-CoA. Oxalyl-CoA <=> Formyl-CoA + CO2 (R01908, EC 4.1.1.8). Catalysed by oxalyl-CoA decarboxylase: LH89_12115.
* Formyl-CoA + Oxalate <=> Oxalyl-CoA + Formate. Formyl-CoA + Oxalate <=> Formate + Oxalyl-CoA (R07290, EC 2.8.3.16). Catalysed by formyl-CoA transferase: LH89_12120, LH89_12130.
* Formate <=> Oxalate. Oxalate <=> Formate + CO2 (R00522, EC 4.1.1.2). Catalysed by oxalate decarboxylase: LH89_14550.
* L-Arginine <=> D-Arginine (R00567, EC 5.1.1.10). Catalysed by amino-acid racemase: LH89_06200.
* D-Arginine <=> 5-Guanidino-2-oxopentanoate. D-Arginine + 2-Oxo acid <=> 5-Guanidino-2-oxopentanoate + D-Amino acid (R02924, EC 2.6.1.21). Catalysed by D-alanine transaminase: LH89_05130, LH89_19295.
* Indole <=> L-Tryptophan. L-Tryptophan + H2O <=> Indole + Pyruvate + Ammonia (R00673, EC 4.1.99.1). Catalysed by tryptophanase: tnaA (LH89_15965).
* Indole <=> L-Tryptophan. L-Serine + Indole <=> L-Tryptophan + H2O (R00674, EC 4.2.1.20). Catalysed by tryptophan synthase alpha chain: LH89_01745; tryptophan synthase beta chain: LH89_01740.
* Pyridoxal phosphate <=> Pyridoxamine phosphate. Pyridoxamine phosphate + H2O + Oxygen <=> Pyridoxal phosphate + Ammonia + Hydrogen peroxide (R00277, EC 1.4.3.5). Catalysed by pyridoxamine 5'-phosphate oxidase: LH89_21780.
* Pyridoxamine phosphate <=> Pyridoxamine. ATP + Pyridoxamine <=> ADP + Pyridoxamine phosphate (R02493, EC 2.7.1.35). Catalysed by pyridoxine kinase: LH89_21790.
* D-Gluconic acid <=> 6-Phospho-D-gluconate. ATP + D-Gluconic acid <=> ADP + 6-Phospho-D-gluconate (R01737, EC 2.7.1.12). Catalysed by gluconokinase: idnK (LH89_14160).
* 2-Dehydro-3-deoxy-D-gluconate <=> (4S)-4,6-Dihydroxy-2,5-dioxohexanoate. 2-Dehydro-3-deoxy-D-gluconate + NAD+ <=> (4S)-4,6-Dihydroxy-2,5-dioxohexanoate + NADH + H+ (R01542, EC 1.1.1.127). Catalysed by 2-dehydro-3-deoxy-D-gluconate 5-dehydrogenase: LH89_00850.
* O-Phospho-L-serine <=> L-Cysteine. O-Phospho-L-serine + Hydrogen sulfide <=> L-Cysteine + Orthophosphate (R07274, EC 2.5.1.47). Catalysed by cysteine synthase: LH89_06655, LH89_07965, LH89_12455.
* Thiamine <=> Thiamin monophosphate. ATP + Thiamine <=> ADP + Thiamin monophosphate (R02134, EC 2.7.1.89). Catalysed by thiamine kinase: LH89_21185.
* Thymine <=> Thymidine. Thymidine + Orthophosphate <=> Thymine + 2-Deoxy-D-ribose 1-phosphate (R01570, EC 2.4.2.2). Catalysed by purine/pyrimidine-nucleoside phosphorylase: LH89_06920.
* Thymidine <=> dTMP. ATP + Thymidine <=> ADP + dTMP (R01567, EC 2.7.1.21). Catalysed by thymidine kinase: LH89_01850.
* dTTP <=> dTMP. dTTP + H2O <=> dTMP + Diphosphate (R11323, EC 3.6.1.9, 3.6.1.-). Catalysed by nucleoside triphosphate diphosphatase: mazG; nucleoside triphosphate pyrophosphatase: LH89_10770.
* dTMP <=> Thymine. dTMP + H2O <=> Thymine + 2-Deoxy-D-ribose 1-phosphate (R12956, EC 3.2.2.10). Catalysed by pyrimidine/purine-5'-nucleotide nucleosidase: LH89_07330.
* Thymidine <=> dTMP. dTMP + H2O <=> Thymidine + Orthophosphate (R01569, EC 3.1.3.5, 3.1.3.89). Catalysed by 5'-deoxynucleotidase: LH89_19755; 5'-nucleotidase / UDP-sugar diphosphatase: ushA.
* 7,8-Diaminononanoate <=> 8-Amino-7-(carboxyamino)nonanoate. 7,8-Diaminononanoate + CO2 <=> 8-Amino-7-(carboxyamino)nonanoate (R12933, EC 6.3.3.3). Catalysed by dethiobiotin synthetase: LH89_01535, bioD.
* 3-Hydroxypimeloyl-CoA <=> 3-Oxopimeloyl-CoA. 3-Hydroxypimeloyl-CoA + NAD+ <=> 3-Oxopimeloyl-CoA + NADH + H+ (R05305, EC 1.1.1.35). Catalysed by 3-hydroxyacyl-CoA dehydrogenase / enoyl-CoA hydratase / 3-hydroxybutyryl-CoA epimerase: fadJ; 3-hydroxyacyl-CoA dehydrogenase / enoyl-CoA hydratase / 3-hydroxybutyryl-CoA epimerase / enoyl-CoA isomerase: fadB.
* 3-Oxopimeloyl-CoA <=> Glutaryl-CoA. 3-Oxopimeloyl-CoA + CoA <=> Glutaryl-CoA + Acetyl-CoA (R05586, EC 2.3.1.16). Catalysed by acetyl-CoA acyltransferase: fadA, LH89_19505.
* Biotin <=> Biotinyl-5'-AMP. ATP + Biotin <=> Diphosphate + Biotinyl-5'-AMP (R01074, EC 6.3.4.15). Catalysed by BirA family transcriptional regulator, biotin operon repressor / biotin---[acetyl-CoA-carboxylase] ligase: LH89_11150.
* Biotinyl-5'-AMP <=> Holo-[carboxylase]. Biotinyl-5'-AMP + Apo-[carboxylase] <=> AMP + Holo-[carboxylase] (R05145, EC 6.3.4.15). Catalysed by BirA family transcriptional regulator, biotin operon repressor / biotin---[acetyl-CoA-carboxylase] ligase: LH89_11150.
* (S)-Allantoin <=> (R)(-)-Allantoin (R03925, EC 5.1.99.3). Catalysed by allantoin racemase: LH89_17380.
* Allantoate <=> (S)-Ureidoglycine. Allantoate + H2O <=> (S)-Ureidoglycine + Ammonia + CO2 (R02423, EC 3.5.3.9). Catalysed by allantoate deiminase: LH89_17440.
* Urea <=> Urea-1-carboxylate. ATP + Urea + HCO3- <=> ADP + Orthophosphate + Urea-1-carboxylate (R00774, EC 6.3.4.6). Catalysed by urea/guanidine carboxylase: LH89_11955.
* Urea-1-carboxylate <=> CO2. Urea-1-carboxylate + H2O <=> 2 CO2 + 2 Ammonia (R00005, EC 3.5.1.54). Catalysed by allophanate hydrolase: LH89_17365.
* HCO3- <=> CO2. HCO3- + H+ <=> CO2 + H2O (R10092, EC 4.2.1.1). Catalysed by carbonic anhydrase: LH89_09970, LH89_18095.
* (S)-Ureidoglycine <=> Glycine. (S)-Ureidoglycine + Glyoxylate <=> Glycine + Oxalureate (R10908, EC 2.6.1.112). Catalysed by (S)-ureidoglycine---glyoxylate transaminase: LH89_17435.
* Maltose <=> D-Glucose. Maltose + H2O <=> 2 D-Glucose (R00028, EC 3.2.1.20). Catalysed by alpha-glucosidase: LH89_21220.
* Maltose <=> D-Glucose. Amylose + n D-Glucose <=> n Maltose (R05196, EC 2.4.1.25). Catalysed by 4-alpha-glucanotransferase: malQ.
* Tetrahydrobiopterin <=> 7,8-Dihydrobiopterin. Tetrahydrobiopterin + NADP+ <=> 7,8-Dihydrobiopterin + NADPH + H+ (R11765, EC 1.5.1.3). Catalysed by dihydrofolate reductase: folA.
* O-Acetyl-L-serine <=> S-Sulfo-L-cysteine. O-Acetyl-L-serine + Thiosulfate <=> S-Sulfo-L-cysteine + Acetate (R03132, EC 2.5.1.144). Catalysed by S-sulfo-L-cysteine synthase (O-acetyl-L-serine-dependent): cysM (LH89_08005).
* Naringenin <=> Naringenin 7-O-beta-D-glucoside. Naringenin 7-O-beta-D-glucoside + H2O <=> Naringenin + beta-D-Glucose (R13081, EC 3.2.1.21). Catalysed by beta-glucosidase: LH89_03610, LH89_03875.
* (S)-4-Hydroxymandelonitrile <=> Dhurrin. Dhurrin + H2O <=> (S)-4-Hydroxymandelonitrile + beta-D-Glucose (R10035, EC 3.2.1.21). Catalysed by beta-glucosidase: LH89_03610, LH89_03875.
* Reduced FMN <=> FMN. Reduced FMN + NADP+ <=> FMN + NADPH + H+ (R05706, EC 1.5.1.38, 1.5.1.39). Catalysed by FMN reductase: LH89_21375; FMN reductase [NAD(P)H]: LH89_10405.
* Reduced FMN <=> Prenylated FMNH2. Dimethylallyl phosphate + Reduced FMN <=> Prenylated FMNH2 + Orthophosphate (R11225, EC 2.5.1.129). Catalysed by flavin prenyltransferase: LH89_19680.
* L-Ribulose 5-phosphate <=> L-Ribulose. ATP + L-Ribulose <=> ADP + L-Ribulose 5-phosphate (R02439, EC 2.7.1.16). Catalysed by L-ribulokinase: LH89_01620.
* S-(Hydroxymethyl)glutathione <=> S-Formylglutathione. S-(Hydroxymethyl)glutathione + NAD+ <=> S-Formylglutathione + NADH + H+ (R06983, EC 1.1.1.284). Catalysed by S-(hydroxymethyl)glutathione dehydrogenase / alcohol dehydrogenase: LH89_03080.
* S-Formylglutathione <=> Formate. S-Formylglutathione + H2O <=> Formate + Glutathione (R00527, EC 3.1.2.12). Catalysed by S-formylglutathione hydrolase: LH89_03085.
* Molybdoenzyme molybdenum cofactor <=> Guanylyl molybdenum cofactor. Molybdoenzyme molybdenum cofactor + GTP <=> Guanylyl molybdenum cofactor + Diphosphate (R11581, EC 2.7.7.77). Catalysed by molybdenum cofactor guanylyltransferase: mobA (LH89_12725).
* 5-Oxoproline <=> L-Glutamate. ATP + 5-Oxoproline + 2 H2O <=> ADP + Orthophosphate + L-Glutamate (R00251, EC 3.5.2.9). Catalysed by 5-oxoprolinase (ATP-hydrolysing) subunit A: LH89_03500, LH89_04760, LH89_05890; 5-oxoprolinase (ATP-hydrolysing) subunit B: LH89_05900; 5-oxoprolinase (ATP-hydrolysing) subunit C: LH89_04765, LH89_05895.
* Propanoate <=> Propanoyl-CoA. ATP + Propanoate + CoA <=> AMP + Diphosphate + Propanoyl-CoA (R00925, EC 6.2.1.1). Catalysed by acetyl-CoA synthetase: LH89_08725.
* Propanoate <=> Propanoyl phosphate. ATP + Propanoate <=> ADP + Propanoyl phosphate (R01353, EC 2.7.2.1). Catalysed by acetate kinase: LH89_19730.
* D-Tagatose 6-phosphate <=> D-Tagatose 1,6-bisphosphate. D-Tagatose 6-phosphate + ATP <=> D-Tagatose 1,6-bisphosphate + ADP (R03236, EC 2.7.1.11). Catalysed by 6-phosphofructokinase 1: LH89_13535.
* D-Tagatose 6-phosphate <=> D-Tagatose 1,6-bisphosphate. CTP + D-Tagatose 6-phosphate <=> CDP + D-Tagatose 1,6-bisphosphate (R03237, EC 2.7.1.11). Catalysed by 6-phosphofructokinase 1: LH89_13535.
* D-Tagatose 6-phosphate <=> D-Tagatose 1,6-bisphosphate. UTP + D-Tagatose 6-phosphate <=> UDP + D-Tagatose 1,6-bisphosphate (R03238, EC 2.7.1.11). Catalysed by 6-phosphofructokinase 1: LH89_13535.
* D-Tagatose 6-phosphate <=> D-Tagatose 1,6-bisphosphate. ITP + D-Tagatose 6-phosphate <=> IDP + D-Tagatose 1,6-bisphosphate (R03239, EC 2.7.1.11). Catalysed by 6-phosphofructokinase 1: LH89_13535.
* myo-Inositol 4-phosphate <=> myo-Inositol. myo-Inositol 4-phosphate + H2O <=> myo-Inositol + Orthophosphate (R01186, EC 3.1.3.25). Catalysed by myo-inositol-1(or 4)-monophosphatase: LH89_01305, LH89_18520.
* Agmatine <=> N-Carbamoylputrescine. Agmatine + H2O <=> N-Carbamoylputrescine + Ammonia (R01416, EC 3.5.3.12). Catalysed by agmatine deiminase: LH89_13550.
* N-Carbamoylputrescine <=> Putrescine. N-Carbamoylputrescine + H2O <=> Putrescine + CO2 + Ammonia (R01152, EC 3.5.1.53). Catalysed by N-carbamoylputrescine amidase: LH89_13545.
* 4-Aminobutyraldehyde <=> 4-Aminobutanoate. 4-Aminobutyraldehyde + NAD+ + H2O <=> 4-Aminobutanoate + NADH + H+ (R02549, EC 1.2.1.19). Catalysed by aminobutyraldehyde dehydrogenase: LH89_04500.
* Putrescine <=> N-Acetylputrescine. Acetyl-CoA + Putrescine <=> CoA + N-Acetylputrescine (R01154, EC 2.3.1.57). Catalysed by diamine N-acetyltransferase: LH89_06345.
* Putrescine <=> 4-Aminobutyraldehyde. Putrescine + 2-Oxoglutarate <=> 4-Aminobutyraldehyde + L-Glutamate (R01155, EC 2.6.1.82). Catalysed by putrescine aminotransferase: LH89_04495, LH89_08545.
* 3,4-Dihydroxymandelaldehyde <=> 3,4-Dihydroxyphenylethyleneglycol. 3,4-Dihydroxyphenylethyleneglycol + NAD+ <=> 3,4-Dihydroxymandelaldehyde + NADH + H+ (R04880, EC 1.1.1.1). Catalysed by alcohol dehydrogenase: LH89_01515; S-(hydroxymethyl)glutathione dehydrogenase / alcohol dehydrogenase: LH89_03080; acetaldehyde dehydrogenase / alcohol dehydrogenase: LH89_01845; alcohol dehydrogenase: LH89_00235.
* Creatinine <=> N-Methylhydantoin. Creatinine + H2O <=> N-Methylhydantoin + Ammonia (R02922, EC 3.5.4.21). Catalysed by cytosine/creatinine deaminase: LH89_16805.
* L-Glutamate 5-semialdehyde <=> L-Glutamate. L-Glutamate 5-semialdehyde + NAD+ + H2O <=> L-Glutamate + NADH + H+ (R00245, EC 1.2.1.88). Catalysed by RHH-type transcriptional regulator, proline utilization regulon repressor / proline dehydrogenase / delta 1-pyrroline-5-carboxylate dehydrogenase: putA.
* 3'-Phosphoadenylyl sulfate <=> Adenylyl sulfate. 3'-Phosphoadenylyl sulfate + H2O <=> Adenylyl sulfate + Orthophosphate (R00508, EC 3.1.3.7). Catalysed by 3'(2'), 5'-bisphosphate nucleotidase: LH89_16905.
* Parapyruvate <=> Pyruvate. Parapyruvate <=> 2 Pyruvate (R00008, EC 4.1.3.17). Catalysed by 4-hydroxy-4-methyl-2-oxoglutarate aldolase: LH89_04325.
* D-Galactose <=> D-Tagatose (R13545, EC 5.3.1.4). Catalysed by L-arabinose isomerase: LH89_01625.
* Lactose <=> alpha-D-Glucose + D-Galactose. Lactose + H2O <=> alpha-D-Glucose + D-Galactose (R01678, EC 3.2.1.23). Catalysed by beta-galactosidase: lacZ (LH89_04715).
* Raffinose <=> Sucrose. Raffinose + H2O <=> D-Galactose + Sucrose (R01103, EC 3.2.1.22). Catalysed by alpha-galactosidase: LH89_04290.
* Raffinose <=> Melibiose. Raffinose + H2O <=> Melibiose + D-Fructose (R02410, EC 3.2.1.26). Catalysed by beta-fructofuranosidase: LH89_10365.
* Melibiose <=> D-Glucose. Melibiose + H2O <=> D-Galactose + D-Glucose (R01101, EC 3.2.1.22). Catalysed by alpha-galactosidase: LH89_04290.
* Stachyose <=> D-Gal alpha 1->6D-Gal alpha 1->6D-Glucose. Stachyose + H2O <=> D-Gal alpha 1->6D-Gal alpha 1->6D-Glucose + D-Fructose (R03635, EC 3.2.1.26). Catalysed by beta-fructofuranosidase: LH89_10365.
* D-Gal alpha 1->6D-Gal alpha 1->6D-Glucose <=> D-Galactose. D-Gal alpha 1->6D-Gal alpha 1->6D-Glucose + H2O <=> D-Galactose + Melibiose (R05549, EC 3.2.1.22). Catalysed by alpha-galactosidase: LH89_04290.
* Raffinose <=> Stachyose. Stachyose + H2O <=> Raffinose + D-Galactose (R03634, EC 3.2.1.22). Catalysed by alpha-galactosidase: LH89_04290.
* sn-Glycerol 3-phosphate <=> Glycerone phosphate. sn-Glycerol 3-phosphate + NAD+ <=> Glycerone phosphate + NADH + H+ (R00842, EC 1.1.1.94). Catalysed by glycerol-3-phosphate dehydrogenase (NAD(P)+): LH89_11370.
* sn-Glycerol 3-phosphate <=> Glycerone phosphate. sn-Glycerol 3-phosphate + NADP+ <=> Glycerone phosphate + NADPH + H+ (R00844, EC 1.1.1.94). Catalysed by glycerol-3-phosphate dehydrogenase (NAD(P)+): LH89_11370.
* sn-Glycerol 3-phosphate <=> Glycerol. ATP + Glycerol <=> ADP + sn-Glycerol 3-phosphate (R00847, EC 2.7.1.30). Catalysed by glycerol kinase: glpK (LH89_13585).
* sn-Glycerol 3-phosphate <=> Glycerone phosphate. sn-Glycerol 3-phosphate + FAD <=> Glycerone phosphate + FADH2 (R00848, EC 1.1.5.3). Catalysed by glycerol-3-phosphate dehydrogenase: LH89_14130, glpD (LH89_14220); glycerol-3-phosphate dehydrogenase subunit B: LH89_14135; glycerol-3-phosphate dehydrogenase subunit C: glpC (LH89_14140).
* sn-Glycerol 3-phosphate <=> 1-Acyl-sn-glycerol 3-phosphate. Acyl phosphate + sn-Glycerol 3-phosphate <=> 1-Acyl-sn-glycerol 3-phosphate + Orthophosphate (R12241, EC 2.3.1.275). Catalysed by acyl phosphate:glycerol-3-phosphate acyltransferase: LH89_16950.
* 1-Organyl-2-lyso-sn-glycero-3-phosphocholine <=> 1-Radyl-2-acyl-sn-glycero-3-phosphocholine. 1-Radyl-2-acyl-sn-glycero-3-phosphocholine + H2O <=> 1-Organyl-2-lyso-sn-glycero-3-phosphocholine + Carboxylate (R07387, EC 3.1.1.4). Catalysed by phospholipase A1/A2: LH89_14080.
* 1,2-Diacyl-sn-glycerol <=> Phosphatidate. ATP + 1,2-Diacyl-sn-glycerol <=> ADP + Phosphatidate (R02240, EC 2.7.1.107). Catalysed by diacylglycerol kinase (ATP): LH89_09455.
* N-Acetyl-D-glucosamine 6-phosphate <=> D-Glucosamine 6-phosphate. N-Acetyl-D-glucosamine 6-phosphate + H2O <=> D-Glucosamine 6-phosphate + Acetate (R02059, EC 3.5.1.25). Catalysed by N-acetylglucosamine-6-phosphate deacetylase: nagA (LH89_06010).
* N-Acetyl-D-glucosamine 6-phosphate <=> N-Acetylmuramic acid 6-phosphate. (R)-Lactate + N-Acetyl-D-glucosamine 6-phosphate <=> N-Acetylmuramic acid 6-phosphate + H2O (R08555, EC 4.2.1.126). Catalysed by N-acetylmuramic acid 6-phosphate etherase: murQ (LH89_18405).
* 3-(Methylthio)propanoate <=> 1,2-Dihydroxy-5-(methylthio)pent-1-en-3-one. 1,2-Dihydroxy-5-(methylthio)pent-1-en-3-one + Oxygen <=> 3-(Methylthio)propanoate + Formate + CO (R07363, EC 1.13.11.53). Catalysed by 1,2-dihydroxy-3-keto-5-methylthiopentene dioxygenase: LH89_09770, LH89_17465.
* 1-Aminocyclopropane-1-carboxylate <=> 2-Oxobutanoate. 1-Aminocyclopropane-1-carboxylate + H2O <=> 2-Oxobutanoate + Ammonia (R00997, EC 3.5.99.7). Catalysed by 1-aminocyclopropane-1-carboxylate deaminase: LH89_10000.
* Ethylene glycol <=> Glycolaldehyde. Ethylene glycol + NAD+ <=> Glycolaldehyde + NADH + H+ (R01781, EC 1.1.1.77). Catalysed by lactaldehyde reductase: LH89_08965.
* Phytic acid <=> Inositol 1,2,3,5,6-pentakisphosphate. Phytic acid + H2O <=> Inositol 1,2,3,5,6-pentakisphosphate + Orthophosphate (R03372, EC 3.1.3.26). Catalysed by 4-phytase / acid phosphatase: LH89_12890.
* Lactosylceramide <=> Globotriaosylceramide. H2O + Globotriaosylceramide <=> D-Galactose + Lactosylceramide (R05961, EC 3.2.1.22). Catalysed by alpha-galactosidase: LH89_04290.
* Pectate <=> D-Galacturonate. Pectate + H2O <=> D-Galacturonate + Pectate (R01982, EC 3.2.1.15). Catalysed by polygalacturonase: LH89_06495.
* Pectate <=> 4-(4-Deoxy-alpha-D-gluc-4-enuronosyl)-D-galacturonate. Pectate <=> 4-(4-Deoxy-alpha-D-gluc-4-enuronosyl)-D-galacturonate + Pectate (R02361, EC 4.2.2.2, 4.2.2.9). Catalysed by pectate lyase: LH89_14425, LH89_14430, LH89_18460, LH89_18465, LH89_18470; pectate disaccharide-lyase: LH89_00845; pectate disaccharide-lyase: LH89_12570.
* 4-(4-Deoxy-alpha-D-gluc-4-enuronosyl)-D-galacturonate <=> 5-Dehydro-4-deoxy-D-glucuronate. 4-(4-Deoxy-alpha-D-gluc-4-enuronosyl)-D-galacturonate <=> 2 5-Dehydro-4-deoxy-D-glucuronate (R04382, EC 4.2.2.6). Catalysed by oligogalacturonide lyase: LH89_00735.
* 5-Dehydro-4-deoxy-D-glucuronate <=> (4S)-4,6-Dihydroxy-2,5-dioxohexanoate (R04383, EC 5.3.1.17). Catalysed by 4-deoxy-L-threo-5-hexosulose-uronate ketol-isomerase: LH89_00855.
* Digalacturonate <=> 4-Deoxy-L-threo-hex-4-enopyranuronate. Digalacturonate <=> 4-Deoxy-L-threo-hex-4-enopyranuronate + D-Galacturonate (R13198, EC 4.2.2.6). Catalysed by oligogalacturonide lyase: LH89_00735.
* 4-Deoxy-L-threo-hex-4-enopyranuronate <=> 5-Dehydro-4-deoxy-D-glucuronate (R13196, EC 4.2.99.25). Catalysed by unsaturated pyranuronate lyase: LH89_00860.
* CDP-diacylglycerol <=> Phosphatidylglycerophosphate. CDP-diacylglycerol + sn-Glycerol 3-phosphate <=> CMP + Phosphatidylglycerophosphate (R01801, EC 2.7.8.5). Catalysed by CDP-diacylglycerol---glycerol-3-phosphate 3-phosphatidyltransferase: LH89_20305.
* Phosphatidylglycerophosphate <=> Phosphatidylglycerol. Phosphatidylglycerophosphate + H2O <=> Phosphatidylglycerol + Orthophosphate (R02029, EC 3.1.3.27). Catalysed by phosphatidylglycerophosphatase A: LH89_06790; phosphatidylglycerophosphatase B: LH89_21815.
* Cardiolipin <=> Phosphatidylglycerol. 2 Phosphatidylglycerol <=> Cardiolipin + Glycerol (R07390, EC 2.7.8.-). Catalysed by cardiolipin synthase A/B: cls (LH89_01795), LH89_03760.
* D-Glucose 6-phosphate <=> D-Glucose. ATP + D-Glucose <=> ADP + D-Glucose 6-phosphate (R00299, EC 2.7.1.2). Catalysed by glucokinase: glk.
* D-Glucose 6-phosphate <=> D-Fructose 6-phosphate (R00771, EC 5.3.1.9). Catalysed by glucose-6-phosphate isomerase: pgi.
* D-Ornithine <=> 5-Amino-2-oxopentanoic acid. D-Ornithine + 2-Oxo acid <=> 5-Amino-2-oxopentanoic acid + D-Amino acid (R02459, EC 2.6.1.21). Catalysed by D-alanine transaminase: LH89_05130, LH89_19295.
* Lactosylceramide <=> Glucosylceramide. Lactosylceramide + H2O <=> Glucosylceramide + D-Galactose (R03355, EC 3.2.1.23). Catalysed by beta-galactosidase: lacZ.
* Glutathione <=> Cys-Gly. Glutathione + H2O <=> Cys-Gly + L-Glutamate (R00494, EC 3.4.19.13). Catalysed by gamma-glutamyltranspeptidase / glutathione hydrolase: LH89_20070.
* Cys-Gly <=> Glycine + L-Cysteine. Cys-Gly + H2O <=> L-Cysteine + Glycine (R00899, EC 3.4.11.1, 3.4.11.2, 3.4.11.23, 3.4.13.-). Catalysed by leucyl aminopeptidase: LH89_10150; aminopeptidase N: pepN (LH89_21350); dipeptidase D: LH89_17505; PepB aminopeptidase: LH89_18570.
* Glutathione <=> (5-L-Glutamyl)-L-amino acid. Glutathione + L-Amino acid <=> Cys-Gly + (5-L-Glutamyl)-L-amino acid (R01262, EC 2.3.2.2). Catalysed by gamma-glutamyltranspeptidase / glutathione hydrolase: LH89_20070.
* Glutathione <=> R-S-Glutathione. RX + Glutathione <=> Halide + R-S-Glutathione (R03522, EC 2.5.1.18). Catalysed by glutathione S-transferase: LH89_00255, LH89_02445, LH89_02785, LH89_03010, LH89_03635, LH89_04560, LH89_19570, LH89_21795.
* R-S-Glutathione <=> R-S-Cysteinylglycine. R-S-Glutathione + H2O <=> R-S-Cysteinylglycine + L-Glutamate (R03916, EC 2.3.2.2). Catalysed by gamma-glutamyltranspeptidase / glutathione hydrolase: LH89_20070.
* R-S-Cysteinylglycine <=> S-Substituted L-cysteine. R-S-Cysteinylglycine + H2O <=> S-Substituted L-cysteine + Glycine (R04951, EC 3.4.11.1, 3.4.11.2, 3.4.11.23, 3.4.13.-). Catalysed by leucyl aminopeptidase: LH89_10150; aminopeptidase N: pepN; dipeptidase D: LH89_17505; PepB aminopeptidase: LH89_18570.
* Glutathione disulfide <=> Glutathione. 2 Glutathione + NADP+ <=> Glutathione disulfide + NADPH + H+ (R00115, EC 1.8.1.7). Catalysed by glutathione reductase (NADPH): LH89_12190.
* Glutathione <=> 5-Oxoproline + Cys-Gly. Glutathione <=> Cys-Gly + 5-Oxoproline (R11861, EC 4.3.2.7). Catalysed by glutathione-specific gamma-glutamylcyclotransferase: LH89_22150.
* Glutathione disulfide <=> Glutathione. Hydrogen peroxide + 2 Glutathione <=> Glutathione disulfide + 2 H2O (R00274, EC 1.11.1.9). Catalysed by glutathione peroxidase: btuE (LH89_21280).
* Glutathione disulfide <=> Glutathione. 2 Glutathione + ROOH <=> Glutathione disulfide + H2O + ROH (R12578, EC 1.11.1.27). Catalysed by glutathione-dependent peroxiredoxin: LH89_13660.
* L-Fucose <=> L-Fucono-1,5-lactone. L-Fucose + NAD+ <=> L-Fucono-1,5-lactone + NADH + H+ (R08926, EC 1.1.1.122). Catalysed by D-threo-aldose 1-dehydrogenase: LH89_06750.
* Pyridoxal <=> Pyridoxal phosphate. Pyridoxal phosphate + H2O <=> Pyridoxal + Orthophosphate (R00173, EC 3.1.3.74). Catalysed by pyridoxal phosphatase: LH89_05665; sugar-phosphatase / pyridoxal phosphatase: LH89_14115.
* (R)-Malate <=> Pyruvate. (R)-Malate + NAD+ <=> Pyruvate + CO2 + NADH + H+ (R00215, EC 1.1.1.83). Catalysed by tartrate dehydrogenase/decarboxylase / D-malate dehydrogenase: LH89_07805.
* (R,R)-Tartaric acid <=> Oxaloacetate. (R,R)-Tartaric acid <=> Oxaloacetate + H2O (R00339, EC 4.2.1.32). Catalysed by L(+)-tartrate dehydratase alpha subunit: LH89_13345; L(+)-tartrate dehydratase beta subunit: LH89_13340.
* 4-Carboxy-4-hydroxy-2-oxoadipate <=> Oxaloacetate. 4-Carboxy-4-hydroxy-2-oxoadipate <=> Oxaloacetate + Pyruvate (R00350, EC 4.1.3.17). Catalysed by 4-hydroxy-4-methyl-2-oxoglutarate aldolase: LH89_04325.
* 4-Hydroxy-2-oxoglutarate <=> Glyoxylate. 4-Hydroxy-2-oxoglutarate <=> Pyruvate + Glyoxylate (R00470, EC 4.1.3.42). Catalysed by 2-dehydro-3-deoxyphosphogluconate aldolase / (4S)-4-hydroxy-2-oxoglutarate aldolase: LH89_02085.
* L-Asparagine <=> L-Aspartate. L-Asparagine + H2O <=> L-Aspartate + Ammonia (R00485, EC 3.5.1.1). Catalysed by L-asparaginase: ansA (LH89_01920), LH89_06930; L-asparaginase / beta-aspartyl-peptidase: LH89_11565.
* Nitrile <=> Ammonia. Nitrile + 2 H2O <=> Carboxylate + Ammonia (R00540, EC 3.5.5.1). Catalysed by nitrilase: LH89_02425.
* L-Asparagine <=> L-Aspartate. ATP + L-Aspartate + L-Glutamine + H2O <=> AMP + Diphosphate + L-Asparagine + L-Glutamate (R00578, EC 6.3.5.4). Catalysed by asparagine synthase (glutamine-hydrolysing): asnB (LH89_06020).
* ITP <=> IDP. ITP + H2O <=> IDP + Orthophosphate (R00719, EC 3.6.1.73). Catalysed by inosine/xanthosine triphosphatase: yjjX (LH89_15650).
* ITP <=> IMP. ITP + H2O <=> IMP + Diphosphate (R00720, EC 3.6.1.66). Catalysed by XTP/dITP diphosphohydrolase: LH89_16770; nucleoside triphosphate diphosphatase: mazG.
* ITP <=> IDP. ATP + IDP <=> ADP + ITP (R00722, EC 2.7.4.6). Catalysed by nucleoside-diphosphate kinase: LH89_18585.
* Ethanol <=> Acetaldehyde. Ethanol + NADP+ <=> Acetaldehyde + NADPH + H+ (R00746, EC 1.1.1.2). Catalysed by alcohol dehydrogenase (NADP+): LH89_00295, LH89_10855.
* Ethanol <=> Acetaldehyde. Ethanol + NAD+ <=> Acetaldehyde + NADH + H+ (R00754, EC 1.1.1.1). Catalysed by alcohol dehydrogenase: LH89_01515; S-(hydroxymethyl)glutathione dehydrogenase / alcohol dehydrogenase: LH89_03080; acetaldehyde dehydrogenase / alcohol dehydrogenase: LH89_01845; alcohol dehydrogenase: LH89_00235.
* D-Ribose <=> D-Ribose 5-phosphate. ATP + D-Ribose <=> ADP + D-Ribose 5-phosphate (R01051, EC 2.7.1.15). Catalysed by ribokinase: LH89_10060, LH89_12690, LH89_14245.
* ADP-ribose <=> D-Ribose 5-phosphate. ADP-ribose + H2O <=> AMP + D-Ribose 5-phosphate (R01054, EC 3.6.1.13, 3.6.1.-). Catalysed by ADP-ribose diphosphatase: nudF (LH89_10480); ADP compounds hydrolase: nudE (LH89_14340).
* Histamine <=> L-Histidine. L-Histidine <=> Histamine + CO2 (R01167, EC 4.1.1.22). Catalysed by histidine decarboxylase: LH89_14435.
* Butanal <=> Butanoyl-CoA. Butanal + CoA + NAD+ <=> Butanoyl-CoA + NADH + H+ (R01172, EC 1.2.1.10). Catalysed by acetaldehyde dehydrogenase / alcohol dehydrogenase: LH89_01845.
* 2-Oxosuccinamate <=> Oxaloacetate. 2-Oxosuccinamate + H2O <=> Oxaloacetate + Ammonia (R00348, EC 3.5.1.3). Catalysed by omega-amidase: LH89_05035, LH89_17445.
* Phenyllactate <=> Phenylpyruvate. Phenyllactate + NAD+ <=> Phenylpyruvate + NADH + H+ (R01370, EC 1.1.1.237). Catalysed by hydroxycarboxylate dehydrogenase B: LH89_04530, LH89_21165.
* Phenyllactate <=> Phenylpyruvate. Phenyllactate + NADP+ <=> Phenylpyruvate + NADPH + H+ (R01371, EC 1.1.1.237). Catalysed by hydroxycarboxylate dehydrogenase B: LH89_04530, LH89_21165.
* Acyl-[acyl-carrier protein] <=> trans-2,3-Dehydroacyl-[acyl-carrier protein]. Acyl-[acyl-carrier protein] + NADP+ <=> trans-2,3-Dehydroacyl-[acyl-carrier protein] + NADPH + H+ (R01404, EC 1.3.1.10). Catalysed by enoyl-[acyl-carrier protein] reductase I: LH89_21885.
* 5-Methylcytosine <=> Thymine. 5-Methylcytosine + H2O <=> Thymine + Ammonia (R01411, EC 3.5.4.1). Catalysed by cytosine/creatinine deaminase: LH89_16805.
* D-Xylose <=> D-Xylulose (R01432, EC 5.3.1.5). Catalysed by xylose isomerase: LH89_11880.
* Cob(I)alamin <=> Cobamide coenzyme. ATP + Cob(I)alamin <=> Triphosphate + Cobamide coenzyme (R01492, EC 2.5.1.17). Catalysed by cob(I)alamin adenosyltransferase: LH89_01700.
